One subsystem of W298_S161.asm1 (Gibbons-Lab/2023_cdiff_venturelli), a genome-scale metabolic model of an organism or community that the file does not name: 11 reactions and 1 gene.
The model file names no subsystems; reactions are grouped by the subsystem or pathway that their identifiers have in BiGG, VMH, KEGG or MetaCyc, so a group may be only a fragment of its pathway.

- Acetamide [extracellular space] -> Acetamide [cytosol]. Acetamide transport, extracellular, no gene assigned.
- Biotin [cytosol] <-> Biotin [extracellular space]. Release of biotin across the basolatral membrane, encoded by W298_S161_k141_29_130.
- 2,3-Dihydroxybenzoate [cytosol] + H+ [cytosol] -> 2,3-dihydroxybenzoate [extracellular space]. DH23t, no gene assigned.
- Hydroxylamine [extracellular space] -> Hydroxylamine [cytosol]. HAMt, no gene assigned.
- Isobutanol [cytosol] -> Isobutanol [extracellular space]. IBTOLt, no gene assigned.
- Isobutyric acid [cytosol] -> Isobutyric acid [extracellular space]. IBUTt, no gene assigned.
- Isocaproate [cytosol] -> Isocaproate [extracellular space]. ICAPt, no gene assigned.
- 4-methylphenol [cytosol] -> 4-methylphenol [extracellular space]. M4POt, no gene assigned.
- (R)-Pantothenate [extracellular space] <-> (R)-Pantothenate [cytosol]. Transport of (R)-Pantothenate, no gene assigned.
- Succinate [extracellular space] <-> Succinate [cytosol]. Succinate transport via diffusion, no gene assigned.
- Trimethylamine [extracellular space] <-> Trimethylamine [cytosol]. TMAMt, no gene assigned.

Subsystem: Transport of unknown mechanism